A KEGG organism pathway
Organism: Paenibacillus mucilaginosus 3016 (Prokaryotes > Bacteria > Bacilli > Paenibacillus)
Derived from the reference map by orthology, which does not show that the pathway is active here.

Reaction sequence 1:
1) Uracil <=> 5,6-Dihydrouracil. 5,6-Dihydrouracil + NAD+ <=> Uracil + NADH + H+ (R00977, EC 1.3.1.1). Catalysed by dihydropyrimidine dehydrogenase (NAD+) subunit PreA: PM3016_2732.
2) 5,6-Dihydrouracil <=> 3-Ureidopropionate. 5,6-Dihydrouracil + H2O <=> 3-Ureidopropionate (R02269, EC 3.5.2.2). Catalysed by dihydropyrimidinase: PM3016_2733.
3) 3-Ureidopropionate <=> beta-Alanine. 3-Ureidopropionate + H2O <=> beta-Alanine + CO2 + Ammonia (R00905, EC 3.5.1.6). Catalysed by beta-ureidopropionase: PM3016_2729; beta-ureidopropionase / N-carbamoyl-L-amino-acid hydrolase: PM3016_1756, PM3016_2728.
4) New starting compound: Thymine => (R)-5,6-Dihydrothymine. (R)-5,6-Dihydrothymine + NAD+ <=> Thymine + NADH + H+ (R11026, EC 1.3.1.1). Catalysed by dihydropyrimidine dehydrogenase (NAD+) subunit PreA: PM3016_2732.
5) (R)-5,6-Dihydrothymine => (R)-3-Ureidoisobutyrate. (R)-5,6-Dihydrothymine + H2O <=> (R)-3-Ureidoisobutyrate (R03055, EC 3.5.2.2). Catalysed by dihydropyrimidinase: PM3016_2733.
6) (R)-3-Ureidoisobutyrate => (R)-3-Amino-2-methylpropanoate. (R)-3-Ureidoisobutyrate + H2O <=> (R)-3-Amino-2-methylpropanoate + CO2 + Ammonia (R04666, EC 3.5.1.6). Catalysed by beta-ureidopropionase: PM3016_2729; beta-ureidopropionase / N-carbamoyl-L-amino-acid hydrolase: PM3016_1756, PM3016_2728.

Further reactions:
3-Oxopropanoate => Acetyl-CoA. 3-Oxopropanoate + CoA + NAD+ <=> Acetyl-CoA + CO2 + NADH + H+ (R00705, EC 1.2.1.18, 1.2.1.27). Catalysed by malonate-semialdehyde dehydrogenase (acetylating) / methylmalonate-semialdehyde dehydrogenase: PM3016_2234, PM3016_2736, PM3016_5732.
3-Oxopropanoate => Acetyl-CoA. 3-Oxopropanoate + CoA + NADP+ <=> Acetyl-CoA + CO2 + NADPH + H+ (R00706, EC 1.2.1.18). Catalysed by malonate-semialdehyde dehydrogenase (acetylating) / methylmalonate-semialdehyde dehydrogenase: PM3016_2234, PM3016_2736, PM3016_5732.
beta-Alanine <=> 3-Oxopropanoate. beta-Alanine + 2-Oxoglutarate <=> 3-Oxopropanoate + L-Glutamate (R00908, EC 2.6.1.19). Catalysed by 4-aminobutyrate aminotransferase / (S)-3-amino-2-methylpropionate transaminase / 5-aminovalerate transaminase: PM3016_6992.
beta-Alanine => Pantothenate. ATP + (R)-Pantoate + beta-Alanine <=> AMP + Diphosphate + Pantothenate (R02473, EC 6.3.2.1). Catalysed by pantoate--beta-alanine ligase: PM3016_3064.
L-Aspartate => beta-Alanine. L-Aspartate <=> beta-Alanine + CO2 (R00489, EC 4.1.1.11). Catalysed by aspartate 1-decarboxylase: PM3016_3065.
3-Aminopropanal => beta-Alanine. 3-Aminopropanal + NAD+ + H2O <=> beta-Alanine + NADH + H+ (R00904, EC 1.2.1.3). Catalysed by aldehyde dehydrogenase (NAD+): PM3016_1303, PM3016_2846.
4-Aminobutyraldehyde => 4-Aminobutanoate. 4-Aminobutyraldehyde + NAD+ + H2O <=> 4-Aminobutanoate + NADH + H+ (R02549, EC 1.2.1.3). Catalysed by aldehyde dehydrogenase (NAD+): PM3016_1303, PM3016_2846.

Name of this pathway: beta-Alanine metabolism - Paenibacillus mucilaginosus 3016
KEGG pathway pmq00410
Class: Metabolism > Metabolism of other amino acids
